Folate metabolism in Enterococcus faecalis TX0104
Subsystem of AGORA2 Enterococcus faecalis TX0104, a genome-scale metabolic model of Enterococcus faecalis TX0104, version 2.01. It holds 19 reactions and 18 genes.

1. alkaline phosphatase (Dihydroneopterin) (AKP1), EC 3.1.3.1
   7,8-dihydroneopterin 3-triphosphate(4-) + 3 Water => Dihydroneopterin + 2 proton + 3 hydrogenphosphate  (cytosol)
   Genes: 491074.3.peg.2715

2. dihydroneopterin aldolase (DHNPA), EC 4.1.2.25
   Dihydroneopterin => 2-Amino-4-hydroxy-6-hydroxymethyl-7,8-dihydropteridine + glycolaldehyde  (cytosol)
   Genes: 491074.3.1692_7.peg

3. dihydropteroate synthase (DHPS), EC 2.5.1.15
   2-Amino-4-hydroxy-6-hydroxymethyl-7,8-dihydropteridine + 4-Aminobenzoate => Dihydropteroate + Water  (cytosol)
   Genes: 491074.3.peg.1696

4. dihydrofolate synthase (DHFS), EC 6.3.2.12
   ATP + Dihydropteroate + L-glutamate => ADP + 7,8-Dihydrofolate + proton + hydrogenphosphate  (cytosol)
   Genes: 491074.3.2739_11_19.peg

5. dihydrofolate reductase (DHFOR2), EC 1.5.1.3
   7,8-Dihydrofolate + Nicotinamide adenine dinucleotide phosphate <=> Folate + Nicotinamide adenine dinucleotide phosphate - reduced  (cytosol)
   Genes: 491074.3.peg.198 or 491074.3.peg.2899 or 491074.3.peg.2922

6. Dihydrofolate Reductase (DHFR), EC 1.5.1.3
   7,8-Dihydrofolate + proton + Nicotinamide adenine dinucleotide phosphate - reduced <=> Nicotinamide adenine dinucleotide phosphate + 5,6,7,8-Tetrahydrofolate  (cytosol)
   Genes: 491074.3.198_12.peg or 491074.3.2899_12.peg or 491074.3.2922_12.peg

7. TetrahydrofolateL-glutamate gamma-ligase (ADP-forming) (FPGS_tm), EC 6.3.2.17
   ATP + L-glutamate + 5,6,7,8-Tetrahydrofolate => ADP + proton + hydrogenphosphate + Tetrahydrofolyl-[Glu](2)  (cytosol)
   Genes: 491074.3.2739_11_19.peg

8. Formate-Tetrahydrofolate Ligase (FTHFL), EC 6.3.2.17
   ATP + Formate + 5,6,7,8-Tetrahydrofolate => 10-Formyltetrahydrofolate + ADP + hydrogenphosphate  (cytosol)
   Genes: 491074.3.peg.338

9. Folylpolyglutamate Synthetase (10Fthf) (FPGS7), EC 6.3.2.17
   10-Formyltetrahydrofolate + ATP + 4 L-glutamate => 10-formyltetrahydrofolate-[Glu](5) + ADP + 3 Water + proton + hydrogenphosphate  (cytosol)
   Genes: 491074.3.peg.2739

10. Methenyltetrahydrofolate Cyclohydrolase (MTHFC), EC 3.5.4.9
   Water + 5,10-Methenyltetrahydrofolate <=> 10-Formyltetrahydrofolate + proton  (cytosol)
   Genes: 491074.3.peg.2027 or 491074.3.peg.338

11. 2-amino-4-hydroxy-6-hydroxymethyldihydropteridine diphosphokinase (HPPK), EC 2.7.6.3
   2-Amino-4-hydroxy-6-hydroxymethyl-7,8-dihydropteridine + ATP => 2-Amino-4-hydroxy-6-hydroxymethyl-7,8-dihydropteridine diphosphate + AMP + proton  (cytosol)
   Genes: 491074.3.1693.peg

12. dihydropteroate synthase (FOLD3), EC 2.5.1.15
   2-Amino-4-hydroxy-6-hydroxymethyl-7,8-dihydropteridine diphosphate + 4-Aminobenzoate => Dihydropteroate + Diphosphate  (cytosol)
   Genes: 491074.3.1696.peg

13. Meso-diaminopimelate D-dehydrogenase (DAPMDH), EC 1.4.1.16
   meso-2,6-Diaminoheptanedioate + Water + Nicotinamide adenine dinucleotide phosphate <=> proton + L-2-Amino-6-oxopimelate + Nicotinamide adenine dinucleotide phosphate - reduced + Ammonium  (cytosol)
   Genes: 491074.3.128.peg

14. 5-Formethyltetrahydrofolate Cyclo-Ligase (FTHFCL), EC 6.3.3.2
   5-formyltetrahydrofolate(2-) + ATP => ADP + 5,10-Methenyltetrahydrofolate + hydrogenphosphate  (cytosol)
   Genes: 491074.3.peg.1040

15. Methylenetetrahydrofolate Dehydrogenase (NADP) (MTHFD), EC 1.5.1.5
   5,10-Methylenetetrahydrofolate + Nicotinamide adenine dinucleotide phosphate <=> 5,10-Methenyltetrahydrofolate + Nicotinamide adenine dinucleotide phosphate - reduced  (cytosol)
   Genes: 491074.3.peg.2027

16. GTP 7, 8-8, 9-Dihydrolase (r0120), EC 3.5.4.16
   GTP + Water => Formamidopyrimidine nucleoside triphosphate  (cytosol)
   Genes: 491074.3.peg.1694

17. Formamidopyrimidine Nucleoside Triphosphate 7, 8-8, 9-Dihydrolase (r0775), EC 3.5.4.16
   Formamidopyrimidine nucleoside triphosphate + Water => 2,5-Diaminopyrimidine nucleoside triphosphate + Formate + proton  (cytosol)
   Genes: 491074.3.peg.1694

18. GTP 7, 8-8, 9-Dihydrolase (r0777), EC 3.5.4.16
   2,5-Diaminopyrimidine nucleoside triphosphate => 2,5-Diamino-6-(5-triphosphoryl-3,4-trihydroxy-2-oxopentyl)- amino-4-oxopyrimidine  (cytosol)
   Genes: 491074.3.peg.1694

19. 2-Amino-4-Hydroxy-6- (Erythro-1, 2, 3-Trihydroxypropyl) Dihydropteridine Triphosphate 7, 8-8, 9-Dihydrolase (r0708), EC 3.5.4.16
   7,8-dihydroneopterin 3-triphosphate(4-) + Water => 2,5-Diamino-6-(5-triphosphoryl-3,4-trihydroxy-2-oxopentyl)- amino-4-oxopyrimidine  (cytosol)
   Genes: 491074.3.peg.1694